Glycerophospholipid metabolism in Bacillus atrophaeus 1013 2 (part 1 of 2)
Subsystem of AGORA2 Bacillus atrophaeus 1013 2, a genome-scale metabolic model of Bacillus atrophaeus 1013 2, version 2.01. It holds 198 reactions and 78 genes.

1. anteisoheptadecanoyl-UDP-glucosyltransferase (monoglucosyl) (AIHDUDPMG)
   1,2-Dianteisoheptadecanoyl-sn-glycerol + UDPglucose <-> proton + Monoglucosyl-1,2 dianteisoheptadecanoylglycerol + UDP  (cytosol)
   Genes: BATR132_RS07805 or BATR132_RS11265

2. anteisoheptadecanoyl-UDP-glucosyltransferase (diglucosyl) (AIHDUPDG)
   Monoglucosyl-1,2 dianteisoheptadecanoylglycerol + UDPglucose <-> Diglucosyl-1,2 dianteisoheptadecanoylglycerol + proton + UDP  (cytosol)
   Genes: BATR132_RS11265 or BATR132_RS07805

3. 14-methyl-hexa-decanoyl-ACP[acyl-carrier-protein] transferase (AIHPDCOATA), EC 2.3.1.180
   14-methyl-hexa-decanoyl-ACP + Coenzyme A <-> acyl carrier protein + fa12coa,Anteiso-C17:0 CoA Anteisoheptadecanoyl-CoA  (cytosol)
   Genes: BATR132_RS13175 or BATR132_RS12565 or WP_003325992.1 or BATR132_RS13170 or WP_003328849.1 or BATR132_RS19875 or WP_003328979.1 or BATR132_RS13165

4. 2-methylbutanoyl-CoA[acyl-carrier-protein] transferase (2MBCOATA), EC 2.3.1.180
   2-methylbutanoyl-CoA(4-) + acyl carrier protein <-> 2-methylbutanoyl-ACP,2-methylbutyryl-ACP + Coenzyme A  (cytosol)
   Genes: BATR132_RS13170 or WP_003325992.1 or BATR132_RS13165 or BATR132_RS19875 or WP_003328979.1 or WP_003328849.1 or BATR132_RS13175 or BATR132_RS12565

5. 12-methyl-tetra-decanoyl-ACP[acyl-carrier-protein] transferase (AIPDCOATA), EC 2.3.1.180
   12-methyl-tetra-decanoyl-ACP + Coenzyme A <-> acyl carrier protein + fa4coa,Anteiso-C15:0 CoA Anteisopentadecanoyl-CoA  (cytosol)
   Genes: BATR132_RS13170 or WP_003325992.1 or BATR132_RS13165 or WP_003328979.1 or BATR132_RS19875 or WP_003328849.1 or BATR132_RS13175 or BATR132_RS12565

6. 2-methylpropionyl-CoA[acyl-carrier-protein] transferase (IBCOATA), EC 2.3.1.180
   acyl carrier protein + isobutyryl-CoA(4-) <-> 2-methylpropionyl-ACP,isobutyryl-ACP + Coenzyme A  (cytosol)
   Genes: WP_003328849.1 or WP_003328979.1 or BATR132_RS19875 or BATR132_RS13165 or WP_003325992.1 or BATR132_RS13170 or BATR132_RS12565 or BATR132_RS13175

7. 14-methyl-pentadecanoyl-ACP[acyl-carrier-protein] transferase (IHDCOATA), EC 2.3.1.180
   14-methyl-pentadecanoyl-ACP + Coenzyme A <-> acyl carrier protein + fa6coa,Iso-C16:0 CoA Isohexadecanoyl-CoA  (cytosol)
   Genes: BATR132_RS13175 or BATR132_RS12565 or WP_003325992.1 or BATR132_RS13170 or WP_003328849.1 or WP_003328979.1 or BATR132_RS19875 or BATR132_RS13165

8. 15-methyl-hexa-decanoyl-ACP[acyl-carrier-protein] transferase (IHPDCOATA), EC 2.3.1.180
   15-methyl-hexa-decanoyl-ACP + Coenzyme A <-> acyl carrier protein + fa11coa, Iso-C17:0 CoA Isoheptadecanoyl-CoA  (cytosol)
   Genes: WP_003325992.1 or BATR132_RS13170 or WP_003328849.1 or BATR132_RS19875 or WP_003328979.1 or BATR132_RS13165 or BATR132_RS13175 or BATR132_RS12565

9. 13-methyl-tetra-decanoyl-ACP[acyl-carrier-protein] transferase (IPDCOATA), EC 2.3.1.180
   13-methyl-tetra-decanoyl-ACP + Coenzyme A <-> acyl carrier protein + fa3coa,Iso-C15:0 CoA Isopentadecanoyl-CoA  (cytosol)
   Genes: BATR132_RS13170 or WP_003325992.1 or BATR132_RS13165 or BATR132_RS19875 or WP_003328979.1 or WP_003328849.1 or BATR132_RS13175 or BATR132_RS12565

10. 12-methyl-tridecanoyl-ACP[acyl-carrier-protein] transferase (ITDCOATA), EC 2.3.1.180
   12-methyl-tridecanoyl-ACP + Coenzyme A <-> acyl carrier protein + fa1coa,Iso-C14:0 CoA Isotetradecanoyl-CoA  (cytosol)
   Genes: BATR132_RS13165 or WP_003328979.1 or BATR132_RS19875 or WP_003328849.1 or BATR132_RS13170 or WP_003325992.1 or BATR132_RS12565 or BATR132_RS13175

11. 3-methylbutanoyl-CoA[acyl-carrier-protein] transferase (IVCOATA), EC 2.3.1.180
   acyl carrier protein + Isovaleryl-CoA <-> 3-methylbutanoyl-ACP,isovaleryl-ACP + Coenzyme A  (cytosol)
   Genes: BATR132_RS13165 or BATR132_RS19875 or WP_003328979.1 or WP_003328849.1 or BATR132_RS13170 or WP_003325992.1 or BATR132_RS12565 or BATR132_RS13175

12. hexadecanoyl-ACP[acyl-carrier-protein] transferase (PMTCOATA), EC 2.3.1.180
   Coenzyme A + Palmitoyl-ACP (n-C16:0ACP) <-> acyl carrier protein + Palmitoyl-CoA (n-C16:0CoA)  (cytosol)
   Genes: BATR132_RS12565 or BATR132_RS13175 or BATR132_RS13165 or WP_003328979.1 or BATR132_RS19875 or WP_003328849.1 or BATR132_RS13170 or WP_003325992.1

13. stearyl-ACP[acyl-carrier-protein] transferase (STCOATA), EC 2.3.1.180
   Coenzyme A + Octadecanoyl-ACP (n-C18:0ACP) <-> acyl carrier protein + Stearoyl-CoA (n-C18:0CoA)  (cytosol)
   Genes: BATR132_RS13170 or WP_003325992.1 or WP_003328849.1 or BATR132_RS13165 or BATR132_RS19875 or WP_003328979.1 or BATR132_RS13175 or BATR132_RS12565

14. tetradecanoyl-ACP[acyl-carrier-protein] transferase (TDCOATA), EC 2.3.1.180
   Coenzyme A + Myristoyl-ACP (n-C14:0ACP) <-> acyl carrier protein + Tetradecanoyl-CoA (n-C14:0CoA)  (cytosol)
   Genes: BATR132_RS12565 or BATR132_RS13175 or WP_003328979.1 or BATR132_RS19875 or BATR132_RS13165 or WP_003328849.1 or WP_003325992.1 or BATR132_RS13170

15. myristoyl-1-acylglycerol-3-phosphate O-acyltransferase (ACOAAGPAT140), EC 2.3.1.51
   1-tetradecanoyl-sn-glycerol 3-phosphate + Tetradecanoyl-CoA (n-C14:0CoA) -> Coenzyme A + 1,2-ditetradecanoyl-sn-glycerol 3-phosphate  (cytosol)
   Genes: BATR132_RS04455 or AAHT65_RS12060

16. CDP-diacylglycerol synthetase (n-C14:0) (DASYN140), EC 2.7.7.41
   CTP + proton + 1,2-ditetradecanoyl-sn-glycerol 3-phosphate -> CDP-1,2-ditetradecanoylglycerol + Diphosphate  (cytosol)
   Genes: WP_003328909.1 or BATR132_RS12885

17. Phosphatidylglycerol synthase (n-C14:0) (PGSA140), EC 2.7.8.5
   CDP-1,2-ditetradecanoylglycerol + Glycerol 3-phosphate -> CMP + proton + Phosphatidylglycerophosphate (ditetradecanoyl, n-C14:0)  (cytosol)
   Genes: pgsA or BATR132_RS13070

18. phosphatidylglycerol phosphate phosphatase (n-C14:0) (PGPP140), EC 3.1.3.27
   Water + Phosphatidylglycerophosphate (ditetradecanoyl, n-C14:0) -> Phosphatidylglycerol (ditetradecanoyl, n-C14:0) + hydrogenphosphate  (cytosol)
   Genes: AAHT65_RS01945 or WP_003325703.1

19. myristoyl-cardiolipin synthase (CLPNS140), EC 2.7.8.-
   2 Phosphatidylglycerol (ditetradecanoyl, n-C14:0) <-> cardiolipin (tetratetradecanoyl, n-C14:0) + Glycerol  (cytosol)
   Genes: BATR132_RS06120 or BATR132_RS05825 or BATR132_RS05800

20. palmitoyl-cardiolipin synthase (CLPNS160), EC 2.7.8.-
   2 Phosphatidylglycerol (dihexadecanoyl, n-C16:0) <-> cardiolipin (tetrahexadecanoyl, n-C16:0) + Glycerol  (cytosol)
   Genes: BATR132_RS05800 or BATR132_RS06120 or BATR132_RS05825

21. stearoyl-cardiolipin synthase (CLPNS180), EC 2.7.8.-
   2 Phosphatidylglycerol (dioctadecanoyl, n-C18:0) <-> cardiolipin (tetraoctadecanoyl, n-C18:0) + Glycerol  (cytosol)
   Genes: BATR132_RS05800 or BATR132_RS06120 or BATR132_RS05825

22. anteisopentadecanoyl-cardiolipin synthase (CLPNSAI15), EC 2.7.8.-
   2 Phosphatidylglycerol (12-methyl-tetradecanoyl, anteiso-C15) <-> cardiolipin (12-methyl-tetradecanoyl, anteiso-C15) + Glycerol  (cytosol)
   Genes: BATR132_RS05800 or BATR132_RS06120 or BATR132_RS05825

23. anteisoheptadecanoyl-cardiolipin synthase (CLPNSAI17), EC 2.7.8.-
   2 Phosphatidylglycerol (14-methyl-hexadecanoyl, anteiso-C17) <-> cardiolipin (14-methyl-hexadecanoyl, anteiso-C17) + Glycerol  (cytosol)
   Genes: BATR132_RS06120 or BATR132_RS05825 or BATR132_RS05800

24. isotetradecanoyl-cardiolipin synthase (CLPNSI14), EC 2.7.8.-
   2 Phosphatidylglycerol (12-methyltridecanoyl, iso-C14) <-> cardiolipin (12-methyl-tridecanoyl, iso-C14) + Glycerol  (cytosol)
   Genes: BATR132_RS05800 or BATR132_RS06120 or BATR132_RS05825

25. isopentadecanoyl-cardiolipin synthase (CLPNSI15), EC 2.7.8.-
   2 Phosphatidylglycerol (13-methyltetradecanoyl, iso-C15) <-> cardiolipin (13-methyl-tetradecanoyl, iso-C15) + Glycerol  (cytosol)
   Genes: BATR132_RS06120 or BATR132_RS05825 or BATR132_RS05800

26. isohexadecanoyl-cardiolipin synthase (CLPNSI16), EC 2.7.8.-
   2 Phosphatidylglycerol (14-methylpentadecanoyl, iso-C16) <-> cardiolipin (14-methyl-pentadecanoyl, iso-C16) + Glycerol  (cytosol)
   Genes: BATR132_RS05800 or BATR132_RS05825 or BATR132_RS06120

27. isoheptadecanoyl-cardiolipin synthase (CLPNSI17), EC 2.7.8.-
   2 Phosphatidylglycerol (15-methyl-hexadecanoyl, iso-C17) <-> cardiolipin (15-methyl-hexadecanoyl, iso-C17) + Glycerol  (cytosol)
   Genes: BATR132_RS05825 or BATR132_RS06120 or BATR132_RS05800

28. Glycerol dehydrogenase (GLYCDx), EC 1.1.1.6
   Glycerol + Nicotinamide adenine dinucleotide -> glycerone + proton + Nicotinamide adenine dinucleotide - reduced  (cytosol)
   Genes: (WP_034718396.1 or BATR132_RS14250 or BATR132_RS10285) or (BATR132_RS14250 or WP_034718396.1 or BATR132_RS10285)

29. Glycerol Kinase (GLYK), EC 2.7.1.30
   ATP + Glycerol -> ADP + Glycerol 3-phosphate + proton  (cytosol)
   Genes: BATR132_RS04600 or WP_003327832.1

30. glycerol-3-phosphate acyltransferase (C12:0) (G3PAT120), EC 2.3.1.15
   Dodecanoyl-ACP (n-C12:0ACP) + Glycerol 3-phosphate -> 1-acyl-sn-glycerol 3-phosphate(2-) + acyl carrier protein  (cytosol)
   Genes: plsY or (BATR132_RS12560 and BATR132_RS16685)

31. 1-tetradecanoyl-sn-glycerol 3-phosphate O-acyltransferase (n-C12:0) (AGPAT120), EC 2.3.1.51
   1-acyl-sn-glycerol 3-phosphate(2-) + Dodecanoyl-ACP (n-C12:0ACP) -> acyl carrier protein + 1,2-didodecanoyl-sn-glycerol 3-phosphate  (cytosol)
   Genes: BATR132_RS04455 or AAHT65_RS12060

32. CDP-diacylglycerol synthetase (n-C12:0) (DASYN120), EC 2.7.7.41
   CTP + proton + 1,2-didodecanoyl-sn-glycerol 3-phosphate -> CDP-1,2-didodecanoylglycerol + Diphosphate  (cytosol)
   Genes: BATR132_RS12885 or WP_003328909.1

33. Phosphatidylglycerol synthase (n-C12:0) (PGSA120), EC 2.7.8.5
   CDP-1,2-didodecanoylglycerol + Glycerol 3-phosphate -> CMP + proton + Phosphatidylglycerophosphate (didodecanoyl, n-C12:0)  (cytosol)
   Genes: pgsA or BATR132_RS13070

34. phosphatidylglycerol phosphate phosphatase (n-C14:0) (PGPP120), EC 3.1.3.27
   Water + Phosphatidylglycerophosphate (didodecanoyl, n-C12:0) -> Phosphatidylglycerol (didodecanoyl, n-C12:0) + hydrogenphosphate  (cytosol)
   Genes: WP_003325703.1 or AAHT65_RS01945

35. Phosphatidylserine syntase (n-C12:0) (PSSA120), EC 2.7.8.8
   CDP-1,2-didodecanoylglycerol + L-serine -> CMP + proton + phosphatidylserine (didodecanoyl, n-C12:0)  (cytosol)
   Genes: BATR132_RS10305 or pssA

36. Phosphatidylserine decarboxylase (n-C12:0) (PSD120), EC 4.1.1.65
   proton + phosphatidylserine (didodecanoyl, n-C12:0) -> Carbon dioxide + phosphatidylethanolamine (didodecanoyl, n-C12:0)  (cytosol)
   Genes: BATR132_RS10315 or WP_003327937.1

37. Lysophospholipase L1 (2-acylglycerophosphotidate, n-C12:0) (LPLIPAL1A120), EC 3.1.1.5
   1-acyl-sn-glycerol 3-phosphate(2-) + Water -> laurate + Glycerol 3-phosphate + proton  (cytosol)
   Genes: BATR132_RS14845

38. glycerol-3-phosphate acyltransferase (C14:0) (G3PAT140), EC 2.3.1.15
   Glycerol 3-phosphate + Myristoyl-ACP (n-C14:0ACP) -> 1-tetradecanoyl-sn-glycerol 3-phosphate + acyl carrier protein  (cytosol)
   Genes: plsY or (BATR132_RS12560 and BATR132_RS16685)

39. 1-tetradecanoyl-sn-glycerol 3-phosphate O-acyltransferase (n-C14:0) (AGPAT140), EC 2.3.1.51
   1-tetradecanoyl-sn-glycerol 3-phosphate + Myristoyl-ACP (n-C14:0ACP) -> acyl carrier protein + 1,2-ditetradecanoyl-sn-glycerol 3-phosphate  (cytosol)
   Genes: AAHT65_RS12060 or BATR132_RS04455

40. Lysophospholipase L1 (2-acylglycerophosphotidate, n-C14:0) (LPLIPAL1A140), EC 3.1.1.5
   1-tetradecanoyl-sn-glycerol 3-phosphate + Water -> Glycerol 3-phosphate + proton + tetradecanoate (n-C14:0)  (cytosol)
   Genes: BATR132_RS14845

41. glycerol-3-phosphate acyltransferase (C14:1) (G3PAT141), EC 2.3.1.15
   Glycerol 3-phosphate + cis-tetradec-7-enoyl-[acyl-carrier protein] (n-C14:1) -> 1-tetradec-7-enoyl-sn-glycerol 3-phosphate + acyl carrier protein  (cytosol)
   Genes: plsY or (BATR132_RS12560 and BATR132_RS16685)

42. 1-tetradec-7-enoyl-sn-glycerol 3-phosphate O-acyltransferase (n-C14:1) (AGPAT141), EC 2.3.1.51
   1-tetradec-7-enoyl-sn-glycerol 3-phosphate + cis-tetradec-7-enoyl-[acyl-carrier protein] (n-C14:1) -> acyl carrier protein + 1,2-ditetradec-7-enoyl-sn-glycerol 3-phosphate  (cytosol)
   Genes: BATR132_RS04455 or AAHT65_RS12060

43. CDP-diacylglycerol synthetase (n-C14:1) (DASYN141), EC 2.7.7.41
   CTP + proton + 1,2-ditetradec-7-enoyl-sn-glycerol 3-phosphate -> CDP-1,2-ditetradec-7-enoylglycerol + Diphosphate  (cytosol)
   Genes: BATR132_RS12885 or WP_003328909.1

44. Phosphatidylglycerol synthase (n-C14:1) (PGSA141), EC 2.7.8.5
   CDP-1,2-ditetradec-7-enoylglycerol + Glycerol 3-phosphate -> CMP + proton + Phosphatidylglycerophosphate (ditetradec-7-enoyl, n-C14:1)  (cytosol)
   Genes: BATR132_RS13070 or pgsA

45. phosphatidylglycerol phosphate phosphatase (n-C14:1) (PGPP141), EC 3.1.3.27
   Water + Phosphatidylglycerophosphate (ditetradec-7-enoyl, n-C14:1) -> Phosphatidylglycerol (ditetradec-7-enoyl, n-C14:1) + hydrogenphosphate  (cytosol)
   Genes: WP_003325703.1 or AAHT65_RS01945

46. Phosphatidylserine syntase (n-C14:1) (PSSA141), EC 2.7.8.8
   CDP-1,2-ditetradec-7-enoylglycerol + L-serine -> CMP + proton + phosphatidylserine (ditetradec-7-enoyl, n-C14:1)  (cytosol)
   Genes: pssA or BATR132_RS10305

47. Phosphatidylserine decarboxylase (n-C14:1) (PSD141), EC 4.1.1.65
   proton + phosphatidylserine (ditetradec-7-enoyl, n-C14:1) -> Carbon dioxide + phosphatidylethanolamine (ditetradec-7-enoyl, n-C14:1)  (cytosol)
   Genes: BATR132_RS10315 or WP_003327937.1

48. Lysophospholipase L1 (2-acylglycerophosphotidate, n-C14:1) (LPLIPAL1A141), EC 3.1.1.5
   1-tetradec-7-enoyl-sn-glycerol 3-phosphate + Water -> Glycerol 3-phosphate + proton + tetradecenoate (n-C14:1)  (cytosol)
   Genes: BATR132_RS14845

49. glycerol-3-phosphate acyltransferase (C16:0) (G3PAT160), EC 2.3.1.15
   Glycerol 3-phosphate + Palmitoyl-ACP (n-C16:0ACP) -> 1-hexadecanoyl-sn-glycerol 3-phosphate + acyl carrier protein  (cytosol)
   Genes: plsY or (BATR132_RS16685 and BATR132_RS12560)

50. palmitoyl-1-acylglycerol-3-phosphate O-acyltransferase (ACOAAGPAT160), EC 2.3.1.51
   1-hexadecanoyl-sn-glycerol 3-phosphate + Palmitoyl-CoA (n-C16:0CoA) -> Coenzyme A + 1,2-dihexadecanoyl-sn-glycerol 3-phosphate  (cytosol)
   Genes: AAHT65_RS12060 or BATR132_RS04455

51. CDP-diacylglycerol synthetase (n-C16:0) (DASYN160), EC 2.7.7.41
   CTP + proton + 1,2-dihexadecanoyl-sn-glycerol 3-phosphate -> CDP-1,2-dihexadecanoylglycerol + Diphosphate  (cytosol)
   Genes: WP_003328909.1 or BATR132_RS12885

52. Phosphatidylglycerol synthase (n-C16:0) (PGSA160), EC 2.7.8.5
   CDP-1,2-dihexadecanoylglycerol + Glycerol 3-phosphate -> CMP + proton + Phosphatidylglycerophosphate (dihexadecanoyl, n-C16:0)  (cytosol)
   Genes: pgsA or BATR132_RS13070

53. phosphatidylglycerol phosphate phosphatase (n-C16:0) (PGPP160), EC 3.1.3.27
   Water + Phosphatidylglycerophosphate (dihexadecanoyl, n-C16:0) -> Phosphatidylglycerol (dihexadecanoyl, n-C16:0) + hydrogenphosphate  (cytosol)
   Genes: WP_003325703.1 or AAHT65_RS01945

54. Phosphatidylserine syntase (n-C16:0) (PSSA160), EC 2.7.8.8
   CDP-1,2-dihexadecanoylglycerol + L-serine -> CMP + proton + phosphatidylserine (dihexadecanoyl, n-C16:0)  (cytosol)
   Genes: pssA or BATR132_RS10305

55. Phosphatidylserine decarboxylase (n-C16:0) (PSD160), EC 4.1.1.65
   proton + phosphatidylserine (dihexadecanoyl, n-C16:0) -> Carbon dioxide + phosphatidylethanolamine (dihexadecanoyl, n-C16:0)  (cytosol)
   Genes: WP_003327937.1 or BATR132_RS10315

56. 1-hexadecanoyl-sn-glycerol 3-phosphate O-acyltransferase (n-C16:0) (AGPAT160), EC 2.3.1.51
   1-hexadecanoyl-sn-glycerol 3-phosphate + Palmitoyl-ACP (n-C16:0ACP) -> acyl carrier protein + 1,2-dihexadecanoyl-sn-glycerol 3-phosphate  (cytosol)
   Genes: AAHT65_RS12060 or BATR132_RS04455

57. Lysophospholipase L1 (2-acylglycerophosphotidate, n-C16:0) (LPLIPAL1A160), EC 3.1.1.5
   1-hexadecanoyl-sn-glycerol 3-phosphate + Water -> Glycerol 3-phosphate + proton + Hexadecanoate (n-C16:0)  (cytosol)
   Genes: BATR132_RS14845

58. glycerol-3-phosphate acyltransferase (C16:1) (G3PAT161), EC 2.3.1.15
   Glycerol 3-phosphate + cis-hexadec-9-enoyl-[acyl-carrier protein] (n-C16:1) -> 1-hexadec-9-enoyl-sn-glycerol 3-phosphate + acyl carrier protein  (cytosol)
   Genes: plsY or (BATR132_RS12560 and BATR132_RS16685)

59. 1-hexadec-7-enoyl-sn-glycerol 3-phosphate O-acyltransferase (n-C16:1) (AGPAT161), EC 2.3.1.51
   1-hexadec-9-enoyl-sn-glycerol 3-phosphate + cis-hexadec-9-enoyl-[acyl-carrier protein] (n-C16:1) -> acyl carrier protein + 1,2-dihexadec-9-enoyl-sn-glycerol 3-phosphate  (cytosol)
   Genes: AAHT65_RS12060 or BATR132_RS04455

60. CDP-diacylglycerol synthetase (n-C16:1) (DASYN161), EC 2.7.7.41
   CTP + proton + 1,2-dihexadec-9-enoyl-sn-glycerol 3-phosphate -> CDP-1,2-dihexadec-9-enoylglycerol + Diphosphate  (cytosol)
   Genes: BATR132_RS12885 or WP_003328909.1

61. Phosphatidylglycerol synthase (n-C16:1) (PGSA161), EC 2.7.8.5
   CDP-1,2-dihexadec-9-enoylglycerol + Glycerol 3-phosphate -> CMP + proton + Phosphatidylglycerophosphate (dihexadec-9-enoyl, n-C16:1)  (cytosol)
   Genes: pgsA or BATR132_RS13070

62. phosphatidylglycerol phosphate phosphatase (n-C16:1) (PGPP161), EC 3.1.3.27
   Water + Phosphatidylglycerophosphate (dihexadec-9-enoyl, n-C16:1) -> Phosphatidylglycerol (dihexadec-9-enoyl, n-C16:1) + hydrogenphosphate  (cytosol)
   Genes: WP_003325703.1 or AAHT65_RS01945

63. Phosphatidylserine syntase (n-C16:1) (PSSA161), EC 2.7.8.8
   CDP-1,2-dihexadec-9-enoylglycerol + L-serine -> CMP + proton + phosphatidylserine (dihexadec-9-enoyl, n-C16:1)  (cytosol)
   Genes: BATR132_RS10305 or pssA

64. Phosphatidylserine decarboxylase (n-C16:1) (PSD161), EC 4.1.1.65
   proton + phosphatidylserine (dihexadec-9-enoyl, n-C16:1) -> Carbon dioxide + phosphatidylethanolamine (dihexadec-9enoyl, n-C16:1)  (cytosol)
   Genes: BATR132_RS10315 or WP_003327937.1

65. Lysophospholipase L1 (2-acylglycerophosphotidate, n-C16:1) (LPLIPAL1A161), EC 3.1.1.5
   1-hexadec-9-enoyl-sn-glycerol 3-phosphate + Water -> Glycerol 3-phosphate + proton + Hexadecenoate (n-C16:1)  (cytosol)
   Genes: BATR132_RS14845

66. glycerol-3-phosphate acyltransferase (C18:0) (G3PAT180), EC 2.3.1.15
   Glycerol 3-phosphate + Octadecanoyl-ACP (n-C18:0ACP) -> 1-octadecanoyl-sn-glycerol 3-phosphate + acyl carrier protein  (cytosol)
   Genes: plsY or (BATR132_RS16685 and BATR132_RS12560)

67. stearoyl-1-acylglycerol-3-phosphate O-acyltransferase (ACOAAGPAT180), EC 2.3.1.51
   1-octadecanoyl-sn-glycerol 3-phosphate + Stearoyl-CoA (n-C18:0CoA) -> Coenzyme A + 1,2-dioctadecanoyl-sn-glycerol 3-phosphate  (cytosol)
   Genes: BATR132_RS04455 or AAHT65_RS12060

68. CDP-diacylglycerol synthetase (n-C18:0) (DASYN180), EC 2.7.7.41
   CTP + proton + 1,2-dioctadecanoyl-sn-glycerol 3-phosphate -> CDP-1,2-dioctadecanoylglycerol + Diphosphate  (cytosol)
   Genes: BATR132_RS12885 or WP_003328909.1

69. Phosphatidylglycerol synthase (n-C18:0) (PGSA180), EC 2.7.8.5
   CDP-1,2-dioctadecanoylglycerol + Glycerol 3-phosphate -> CMP + proton + Phosphatidylglycerophosphate (dioctadecanoyl, n-C18:0)  (cytosol)
   Genes: BATR132_RS13070 or pgsA

70. phosphatidylglycerol phosphate phosphatase (n-C18:0) (PGPP180), EC 3.1.3.27
   Water + Phosphatidylglycerophosphate (dioctadecanoyl, n-C18:0) -> Phosphatidylglycerol (dioctadecanoyl, n-C18:0) + hydrogenphosphate  (cytosol)
   Genes: AAHT65_RS01945 or WP_003325703.1

71. Phosphatidylserine syntase (n-C18:0) (PSSA180), EC 2.7.8.8
   CDP-1,2-dioctadecanoylglycerol + L-serine -> CMP + proton + phosphatidylserine (dioctadecanoyl, n-C18:0)  (cytosol)
   Genes: pssA or BATR132_RS10305

72. Phosphatidylserine decarboxylase (n-C18:0) (PSD180), EC 4.1.1.65
   proton + phosphatidylserine (dioctadecanoyl, n-C18:0) -> Carbon dioxide + phosphatidylethanolamine (dioctadecanoyl, n-C18:0)  (cytosol)
   Genes: WP_003327937.1 or BATR132_RS10315

73. 1-octadecanoyl-sn-glycerol 3-phosphate O-acyltransferase (n-C18:0) (AGPAT180), EC 2.3.1.51
   1-octadecanoyl-sn-glycerol 3-phosphate + Octadecanoyl-ACP (n-C18:0ACP) -> acyl carrier protein + 1,2-dioctadecanoyl-sn-glycerol 3-phosphate  (cytosol)
   Genes: BATR132_RS04455 or AAHT65_RS12060

74. Lysophospholipase L1 (2-acylglycerophosphotidate, n-C18:0) (LPLIPAL1A180), EC 3.1.1.5
   1-octadecanoyl-sn-glycerol 3-phosphate + Water -> Glycerol 3-phosphate + proton + octadecanoate (n-C18:0)  (cytosol)
   Genes: BATR132_RS14845

75. glycerol-3-phosphate acyltransferase (C18:1) (G3PAT181), EC 2.3.1.15
   Glycerol 3-phosphate + cis-octadec-11-enoyl-[acyl-carrier protein] (n-C18:1) -> 1-octadec-11-enoyl-sn-glycerol 3-phosphate + acyl carrier protein  (cytosol)
   Genes: plsY or (BATR132_RS12560 and BATR132_RS16685)

76. 1-octadec-7-enoyl-sn-glycerol 3-phosphate O-acyltransferase (n-C18:1) (AGPAT181), EC 2.3.1.51
   1-octadec-11-enoyl-sn-glycerol 3-phosphate + cis-octadec-11-enoyl-[acyl-carrier protein] (n-C18:1) -> acyl carrier protein + 1,2-dioctadec-11-enoyl-sn-glycerol 3-phosphate  (cytosol)
   Genes: AAHT65_RS12060 or BATR132_RS04455

77. CDP-diacylglycerol synthetase (n-C18:1) (DASYN181), EC 2.7.7.41
   CTP + proton + 1,2-dioctadec-11-enoyl-sn-glycerol 3-phosphate -> CDP-1,2-dioctadec-11-enoylglycerol + Diphosphate  (cytosol)
   Genes: BATR132_RS12885 or WP_003328909.1

78. Phosphatidylglycerol synthase (n-C18:1) (PGSA181), EC 2.7.8.5
   CDP-1,2-dioctadec-11-enoylglycerol + Glycerol 3-phosphate -> CMP + proton + Phosphatidylglycerophosphate (dioctadec-11-enoyl, n-C18:1)  (cytosol)
   Genes: BATR132_RS13070 or pgsA

79. phosphatidylglycerol phosphate phosphatase (n-C18:1) (PGPP181), EC 3.1.3.27
   Water + Phosphatidylglycerophosphate (dioctadec-11-enoyl, n-C18:1) -> Phosphatidylglycerol (dioctadec-11-enoyl, n-C18:1) + hydrogenphosphate  (cytosol)
   Genes: WP_003325703.1 or AAHT65_RS01945

80. Phosphatidylserine syntase (n-C18:1) (PSSA181), EC 2.7.8.8
   CDP-1,2-dioctadec-11-enoylglycerol + L-serine -> CMP + proton + phosphatidylserine (dioctadec-11-enoyl, n-C18:1)  (cytosol)
   Genes: pssA or BATR132_RS10305

81. Phosphatidylserine decarboxylase (n-C18:1) (PSD181), EC 4.1.1.65
   proton + phosphatidylserine (dioctadec-11-enoyl, n-C18:1) -> Carbon dioxide + phosphatidylethanolamine (dioctadec-11-enoyl, n-C18:1)  (cytosol)
   Genes: WP_003327937.1 or BATR132_RS10315

82. Lysophospholipase L1 (2-acylglycerophosphotidate, n-C18:1) (LPLIPAL1A181), EC 3.1.1.5
   1-octadec-11-enoyl-sn-glycerol 3-phosphate + Water -> Glycerol 3-phosphate + proton + octadecenoate (n-C18:1)  (cytosol)
   Genes: BATR132_RS14845

83. anteisopentadecanoyl-glycerol-3-phosphate O-acyltransferase (G3PATAI15), EC 2.3.1.15
   fa4coa,Anteiso-C15:0 CoA Anteisopentadecanoyl-CoA + Glycerol 3-phosphate + proton -> 1-anteisopentadecanoyl-sn-glycerol 3-phosphate (12-methyl-tetradecanoyl, anteiso-C15) + Coenzyme A  (cytosol)
   Genes: plsY or (BATR132_RS16685 and BATR132_RS12560)

84. anteisopentadecanoyl-1-acylglycerol-3-phosphate O-acyltransferase (ACOAAGPATAI15), EC 2.3.1.51
   1-anteisopentadecanoyl-sn-glycerol 3-phosphate (12-methyl-tetradecanoyl, anteiso-C15) + fa4coa,Anteiso-C15:0 CoA Anteisopentadecanoyl-CoA -> Coenzyme A + proton + 1,2-dianteisopentadecanoyl-sn-glycerol 3-phosphate (12-methyl-tetradecanoyl, anteiso-C15)  (cytosol)
   Genes: BATR132_RS04455 or AAHT65_RS12060

85. anteisopentadecanoyl-phosphatidate cytidylyltransferase (DASYNAI15), EC 2.7.7.41
   CTP + proton + 1,2-dianteisopentadecanoyl-sn-glycerol 3-phosphate (12-methyl-tetradecanoyl, anteiso-C15) -> CDP-1,2-dianteisopentadecanoylglycerol (12-methyl-tetradecanoyl, anteiso-C15) + Diphosphate  (cytosol)
   Genes: WP_003328909.1 or BATR132_RS12885

86. anteisopentadecanoyl-CDPdiacylglycerolsn-glycerol-3-phosphate 3-phosphatidyltransferase (PGSAAI15), EC 2.7.8.5
   CDP-1,2-dianteisopentadecanoylglycerol (12-methyl-tetradecanoyl, anteiso-C15) + Glycerol 3-phosphate -> CMP + proton + Phosphatidylglycerophosphate (12-methyl-tetradecanoyl, anteiso-C15)  (cytosol)
   Genes: BATR132_RS13070 or pgsA

87. anteisopentadecanoyl-Phosphatidylglycerophosphate phosphohydrolase (PGPPAI15), EC 3.1.3.27
   Water + Phosphatidylglycerophosphate (12-methyl-tetradecanoyl, anteiso-C15) -> Phosphatidylglycerol (12-methyl-tetradecanoyl, anteiso-C15) + hydrogenphosphate  (cytosol)
   Genes: AAHT65_RS01945 or WP_003325703.1

88. anteisopentadecanoyl-CDPdiacylglycerol-serine O-phosphatidyltransferase (PSSAAI15), EC 2.7.8.8
   CDP-1,2-dianteisopentadecanoylglycerol (12-methyl-tetradecanoyl, anteiso-C15) + L-serine -> CMP + proton + Phosphatidylserine (12-methyl-tetradecanoyl, anteiso-C15)  (cytosol)
   Genes: pssA or BATR132_RS10305

89. anteisopentadecanoyl-phosphatidylserine decarboxylase (PSDAI15), EC 4.1.1.65
   proton + Phosphatidylserine (12-methyl-tetradecanoyl, anteiso-C15) -> Carbon dioxide + Phosphatidylethanolamine (12-methyl-tetradecanoyl, anteiso-C15)  (cytosol)
   Genes: BATR132_RS10315 or WP_003327937.1

90. anteisoheptadecanoyl-glycerol-3-phosphate O-acyltransferase (G3PATAI17), EC 2.3.1.15
   fa12coa,Anteiso-C17:0 CoA Anteisoheptadecanoyl-CoA + Glycerol 3-phosphate -> 1-anteisoheptadecanoyl-sn-glycerol 3-phosphate (14-methyl-hexadecanoyl, anteiso-C17) + Coenzyme A  (cytosol)
   Genes: plsY or (BATR132_RS16685 and BATR132_RS12560)

91. anteisoheptadecanoyl-1-acylglycerol-3-phosphate O-acyltransferase (ACOAAGPATAI17), EC 2.3.1.51
   1-anteisoheptadecanoyl-sn-glycerol 3-phosphate (14-methyl-hexadecanoyl, anteiso-C17) + fa12coa,Anteiso-C17:0 CoA Anteisoheptadecanoyl-CoA -> Coenzyme A + 1,2-dianteisoheptadecanoyl-sn-glycerol 3-phosphate (14-methyl-hexadecanoyl, anteiso-C17)  (cytosol)
   Genes: AAHT65_RS12060 or BATR132_RS04455

92. anteisoheptadecanoyl-phosphatidate cytidylyltransferase (DASYNAI17), EC 2.7.7.41
   CTP + proton + 1,2-dianteisoheptadecanoyl-sn-glycerol 3-phosphate (14-methyl-hexadecanoyl, anteiso-C17) -> CDP-1,2-dianteisoheptadecanoylglycerol (14-methyl-hexadecanoyl, anteiso-C17) + Diphosphate  (cytosol)
   Genes: WP_003328909.1 or BATR132_RS12885

93. anteisoheptadecanoyl-CDPdiacylglycerolsn-glycerol-3-phosphate 3-phosphatidyltransferase (PGSAAI17), EC 2.7.8.5
   CDP-1,2-dianteisoheptadecanoylglycerol (14-methyl-hexadecanoyl, anteiso-C17) + Glycerol 3-phosphate -> CMP + proton + Phosphatidylglycerophosphate (14-methyl-hexadecanoyl, anteiso-C17)  (cytosol)
   Genes: BATR132_RS13070 or pgsA

94. anteisoheptadecanoyl-Phosphatidylglycerophosphate phosphohydrolase (PGPPAI17), EC 3.1.3.27
   Water + Phosphatidylglycerophosphate (14-methyl-hexadecanoyl, anteiso-C17) -> Phosphatidylglycerol (14-methyl-hexadecanoyl, anteiso-C17) + hydrogenphosphate  (cytosol)
   Genes: AAHT65_RS01945 or WP_003325703.1

95. anteisoheptadecanoyl-CDPdiacylglycerol-serine O-phosphatidyltransferase (PSSAAI17), EC 2.7.8.8
   CDP-1,2-dianteisoheptadecanoylglycerol (14-methyl-hexadecanoyl, anteiso-C17) + L-serine -> CMP + proton + Phosphatidylserine (14-methyl-hexadecanoyl, anteiso-C17)  (cytosol)
   Genes: BATR132_RS10305 or pssA

96. anteisoheptadecanoyl-phosphatidylserine decarboxylase (PSDAI17), EC 4.1.1.65
   proton + Phosphatidylserine (14-methyl-hexadecanoyl, anteiso-C17) -> Carbon dioxide + Phosphatidylethanolamine (14-methyl-hexadecanoyl, anteiso-C17)  (cytosol)
   Genes: BATR132_RS10315 or WP_003327937.1

97. isotetradecanoyl-glycerol-3-phosphate O-acyltransferase (G3PATI14), EC 2.3.1.15
   Glycerol 3-phosphate + proton + fa1coa,Iso-C14:0 CoA Isotetradecanoyl-CoA -> 1-isotetradecanoyl-sn-glycerol 3-phosphate (12-methyl-tridecanoyl, iso-C14) + Coenzyme A  (cytosol)
   Genes: plsY or (BATR132_RS12560 and BATR132_RS16685)